Nitrotoluene degradation in Klebsiella pneumoniae subsp. pneumoniae 1084
Subsystem of Path2Models BMID000000142141, a genome-scale metabolic model of Klebsiella pneumoniae subsp. pneumoniae 1084. It holds 3 reactions and 3 genes.
The model assigns no subsystems; reactions are grouped by the KEGG pathway of their KEGG reaction, so a group may be only a fragment of its pathway. Arrows are two-way because the pipeline did not curate directions.

1. R08042, EC 1.-.-.-
   H2O + 2-hydroxylamino-4,6-dinitrotoluene + 2 NAD(+) <-> 2 H(+) + 2 NADH(2-) + 2,4,6-trinitrotoluene  (intracellular)
   Genes: A79E_2259 or A79E_3357 or A79E_3693

2. R08017, EC 1.-.-.-
   2 H(+) + 2 NADH(2-) + 2,4,6-trinitrotoluene <-> 4-hydroxylamino-2,6-dinitrotoluene + H2O + 2 NAD(+)  (intracellular)
   Genes: A79E_2259 or A79E_3357 or A79E_3693

3. R08014, EC 1.-.-.-, 1.7.1.-
   2 H(+) + 2,4,6-trinitrotoluene + 2 NADPH <-> 4-hydroxylamino-2,6-dinitrotoluene + H2O + 2 NADP(+)  (intracellular)
   Genes: A79E_2259 or A79E_3357 or A79E_3693

Genes: A79E_2259, A79E_3357, A79E_3693